LF_bin_17_pep (JianfengLiu1/Biohydrogen_GEMs_iMeta): Butanoate metabolism
Organism: an organism or community that the file does not name
6 reactions and 6 genes.
The model file names no subsystems; reactions are grouped by the subsystem or pathway that their identifiers have in BiGG, VMH, KEGG or MetaCyc, so a group may be only a fragment of its pathway.

- Diacetyl + NADH + H+ -> R Acetoin + NAD+ in the cytosol. ACTD_1, encoded by LF_bin_17_GM000702.
- CO2 + H2O <-> H+ + Bicarbonate in the cytosol. HCO3 equilibration reaction (EC 4.2.1.1), encoded by LF_bin_17_GM001466 (can also be spontaneous). Rhea 10748, 10749; KEGG R00132, R10092; MetaNetX MNXR100482.
- Hydroxymethylglutaryl CoA -> Acetoacetate + Acetyl-CoA in the cytosol. HMGL_2, encoded by LF_bin_17_GM000857.
- Acetaldehyde + Acetyl-CoA + H+ + NADH <-> S-acetoin + CoA + NAD+ in the cytosol. AAAN, encoded by LF_bin_17_GM000793 and LF_bin_17_GM000794.
- Diacetyl + NADH + H+ -> S-acetoin + NAD+ in the cytosol. SAOR, encoded by LF_bin_17_GM000702.
- Crotonoyl-CoA + H+ + NADPH -> Butanoyl-CoA + NADP+ in the cytosol. T2ECR, encoded by LF_bin_17_GM001005.

Genes: LF_bin_17_GM000793, LF_bin_17_GM000794, LF_bin_17_GM000702, LF_bin_17_GM001466, LF_bin_17_GM000857, LF_bin_17_GM001005